A KEGG organism pathway
Organism: Burkholderia pseudomallei A79A (Prokaryotes > Bacteria > Betaproteobacteria > Burkholderia)
Projected from a reference pathway through KEGG orthologs, so not all of it need apply to this organism.

## Reaction sequence 1
(1) L-Aspartate => 4-Phospho-L-aspartate. ATP + L-Aspartate <=> ADP + 4-Phospho-L-aspartate (R00480, EC 2.7.2.4). Catalysed by aspartate kinase: X996_1927.
(2) 4-Phospho-L-aspartate => L-Aspartate 4-semialdehyde. L-Aspartate 4-semialdehyde + Orthophosphate + NADP+ <=> 4-Phospho-L-aspartate + NADPH + H+ (R02291, EC 1.2.1.11). Catalysed by aspartate-semialdehyde dehydrogenase: asd (X996_5844).
(3) L-Aspartate 4-semialdehyde => (2S,4S)-4-Hydroxy-2,3,4,5-tetrahydrodipicolinate. L-Aspartate 4-semialdehyde + Pyruvate <=> (2S,4S)-4-Hydroxy-2,3,4,5-tetrahydrodipicolinate + H2O (R10147, EC 4.3.3.7). Catalysed by 4-hydroxy-tetrahydrodipicolinate synthase: dapA (X996_358), X996_3261, dapA (X996_1908).
(4) (2S,4S)-4-Hydroxy-2,3,4,5-tetrahydrodipicolinate => 2,3,4,5-Tetrahydrodipicolinate. 2,3,4,5-Tetrahydrodipicolinate + NAD+ + H2O <=> (2S,4S)-4-Hydroxy-2,3,4,5-tetrahydrodipicolinate + NADH + H+ (R04198, EC 1.17.1.8). Catalysed by 4-hydroxy-tetrahydrodipicolinate reductase: dapB (X996_1214). Alternatively: 2,3,4,5-Tetrahydrodipicolinate + NADP+ + H2O <=> (2S,4S)-4-Hydroxy-2,3,4,5-tetrahydrodipicolinate + NADPH + H+ (R04199, EC 1.17.1.8). Catalysed by 4-hydroxy-tetrahydrodipicolinate reductase: dapB.
(5) 2,3,4,5-Tetrahydrodipicolinate => N-Succinyl-2-L-amino-6-oxoheptanedioate. Succinyl-CoA + 2,3,4,5-Tetrahydrodipicolinate + H2O <=> CoA + N-Succinyl-2-L-amino-6-oxoheptanedioate (R04365, EC 2.3.1.117). Catalysed by 2,3,4,5-tetrahydropyridine-2,6-dicarboxylate N-succinyltransferase: dapD (X996_2001).
(6) N-Succinyl-2-L-amino-6-oxoheptanedioate <=> N-Succinyl-LL-2,6-diaminoheptanedioate. N-Succinyl-LL-2,6-diaminoheptanedioate + 2-Oxoglutarate <=> N-Succinyl-2-L-amino-6-oxoheptanedioate + L-Glutamate (R04475, EC 2.6.1.17). Catalysed by acetylornithine/N-succinyldiaminopimelate aminotransferase: argD (X996_3271); N-succinyldiaminopimelate aminotransferase: dapC (X996_2002).
(7) N-Succinyl-LL-2,6-diaminoheptanedioate => LL-2,6-Diaminoheptanedioate. N-Succinyl-LL-2,6-diaminoheptanedioate + H2O <=> Succinate + LL-2,6-Diaminoheptanedioate (R02734, EC 3.5.1.18). Catalysed by succinyl-diaminopimelate desuccinylase: dapE (X996_1999).
(8) LL-2,6-Diaminoheptanedioate <=> meso-2,6-Diaminoheptanedioate (R02735, EC 5.1.1.7). Catalysed by diaminopimelate epimerase: dapF (X996_501).
(9) meso-2,6-Diaminoheptanedioate => L-Lysine. meso-2,6-Diaminoheptanedioate <=> L-Lysine + CO2 (R00451, EC 4.1.1.20). Catalysed by diaminopimelate decarboxylase: X996_191, lysA (X996_943), X996_4814.

## Further reactions
2-Oxoadipate <=> L-2-Aminoadipate. L-2-Aminoadipate + 2-Oxoglutarate <=> 2-Oxoadipate + L-Glutamate (R01939, EC 2.6.1.39). Catalysed by 2-aminoadipate transaminase: X996_3116, X996_3594.
meso-2,6-Diaminoheptanedioate => UDP-N-acetylmuramoyl-L-alanyl-gamma-D-glutamyl-meso-2,6-diaminopimelate. ATP + UDP-N-acetylmuramoyl-L-alanyl-D-glutamate + meso-2,6-Diaminoheptanedioate <=> ADP + Orthophosphate + UDP-N-acetylmuramoyl-L-alanyl-gamma-D-glutamyl-meso-2,6-diaminopimelate (R02788, EC 6.3.2.13). Catalysed by UDP-N-acetylmuramoyl-L-alanyl-D-glutamate--2,6-diaminopimelate ligase: murE (X996_1104).
UDP-N-acetylmuramoyl-L-alanyl-gamma-D-glutamyl-meso-2,6-diaminopimelate => UDP-N-acetylmuramoyl-L-alanyl-D-glutamyl-6-carboxy-L-lysyl-D-alanyl-D-alanine. ATP + UDP-N-acetylmuramoyl-L-alanyl-gamma-D-glutamyl-meso-2,6-diaminopimelate + D-Alanyl-D-alanine <=> ADP + Orthophosphate + UDP-N-acetylmuramoyl-L-alanyl-D-glutamyl-6-carboxy-L-lysyl-D-alanyl-D-alanine (R04617, EC 6.3.2.10). Catalysed by UDP-N-acetylmuramoyl-tripeptide--D-alanyl-D-alanine ligase: murF (X996_1105).
L-Homoserine <=> L-Aspartate 4-semialdehyde. L-Homoserine + NAD+ <=> L-Aspartate 4-semialdehyde + NADH + H+ (R01773, EC 1.1.1.3). Catalysed by homoserine dehydrogenase: X996_2183.
L-Homoserine <=> L-Aspartate 4-semialdehyde. L-Homoserine + NADP+ <=> L-Aspartate 4-semialdehyde + NADPH + H+ (R01775, EC 1.1.1.3). Catalysed by homoserine dehydrogenase: X996_2183.

This pathway is Lysine biosynthesis - Burkholderia pseudomallei A79A.
KEGG pathway bpso00300
Class: Metabolism > Amino acid metabolism

## Modules complete in this genome
Lysine biosynthesis, succinyl-DAP pathway, aspartate => lysine (M00016)
